A KEGG organism pathway
Organism: Candidatus Portiera aleyrodidarum TV (Prokaryotes > Bacteria > other Gammaproteobacteria > Portiera)
Genes are placed on KEGG's reference pathway by orthology. The organism may not use every step.

Reaction sequence 1 (genes listed for only part of it):
1) Geranylgeranyl diphosphate => Prephytoene diphosphate. 2 Geranylgeranyl diphosphate <=> Diphosphate + Prephytoene diphosphate (R02065, EC 2.5.1.32). Catalysed by 15-cis-phytoene synthase: crtB (PalTV_230).
2) Prephytoene diphosphate => 15-cis-Phytoene. Prephytoene diphosphate <=> Diphosphate + 15-cis-Phytoene (R04218, EC 2.5.1.32). Catalysed by 15-cis-phytoene synthase: crtB.
3) 15-cis-Phytoene => 15,9'-dicis-Phytofluene. Reaction R09653. No gene is listed for this step.
4) 15,9'-dicis-Phytofluene => 9,15,9'-tricis-zeta-Carotene. Reaction R09654. No gene is listed for this step.
5) 9,15,9'-tricis-zeta-Carotene => 9,9'-dicis-zeta-Carotene. Reaction R09655. No gene is listed for this step.
6) 9,9'-dicis-zeta-Carotene => 7,9,9'-tricis-Neurosporene. Reaction R09656. No gene is listed for this step.
7) 7,9,9'-tricis-Neurosporene => 7,9,7',9'-tetracis-Lycopene. Reaction R09658. No gene is listed for this step.
8) 7,9,7',9'-tetracis-Lycopene => Lycopene. Reaction R07512. No gene is listed for this step.
9) From the product of step 2: 15-cis-Phytoene => all-trans-Phytofluene. 15-cis-Phytoene + Acceptor <=> all-trans-Phytofluene + Reduced acceptor (R09692, EC 1.3.99.28, 1.3.99.29, 1.3.99.31). Catalysed by phytoene desaturase: crtI (PalTV_229).
10) all-trans-Phytofluene => all-trans-zeta-Carotene. all-trans-Phytofluene + Acceptor <=> all-trans-zeta-Carotene + Reduced acceptor (R04787, EC 1.3.99.28, 1.3.99.29, 1.3.99.31). Catalysed by phytoene desaturase: crtI.
11) all-trans-zeta-Carotene => all-trans-Neurosporene. all-trans-zeta-Carotene + Reduced acceptor + Oxygen <=> all-trans-Neurosporene + 2 H2O + Acceptor (R04798, EC 1.3.99.26, 1.3.99.28, 1.3.99.31). Catalysed by phytoene desaturase: crtI.
12) all-trans-Neurosporene => Lycopene. all-trans-Neurosporene + Reduced acceptor + Oxygen <=> Lycopene + Acceptor + 2 H2O (R04800, EC 1.3.99.26, 1.3.99.31). Catalysed by phytoene desaturase: crtI.

Reaction sequence 2 (genes listed for only part of it):
1) Lycopene <=> gamma-Carotene (R05341, EC 5.5.1.19). Catalysed by lycopene beta-cyclase: crtY (PalTV_231).
2) gamma-Carotene <=> beta-Carotene (R03824, EC 5.5.1.19). Catalysed by lycopene beta-cyclase: crtY.
3) beta-Carotene => beta-Cryptoxanthin. Reaction R07558. No gene is listed for this step.
4) beta-Cryptoxanthin => Zeaxanthin. Reaction R07559. No gene is listed for this step.

Further reactions:
delta-Carotene <=> alpha-Carotene (R06962, EC 5.5.1.19). Catalysed by lycopene beta-cyclase: crtY.
Prephytoene diphosphate => 15-cis-Phytoene. Prephytoene diphosphate <=> all-trans-Phytoene + Diphosphate (R07270, EC 2.5.1.32). Catalysed by 15-cis-phytoene synthase: crtB.
all-trans-Neurosporene <=> beta-Zeacarotene (R04801, EC 5.5.1.19). Catalysed by lycopene beta-cyclase: crtY.
beta-Zeacarotene <=> 7,8-Dihydro-beta-carotene (R07856, EC 5.5.1.19). Catalysed by lycopene beta-cyclase: crtY.

The pathway described above: Carotenoid biosynthesis - Candidatus Portiera aleyrodidarum TV
KEGG pathway pld00906
Class: Metabolism > Metabolism of terpenoids and polyketides

Modules complete in this genome:
Lycopene biosynthesis, geranylgeranyl-PP => lycopene (M00097)
